One subsystem of 1262695.0 (lanl/friendlyNets), a genome-scale metabolic model of Alistipes sp. CAG:435: 6 reactions and 4 genes.
The model file names no subsystems; reactions are grouped by the subsystem or pathway that their identifiers have in BiGG, VMH, KEGG or MetaCyc, so a group may be only a fragment of its pathway.

reaction | equation | compartment | EC | gene rule | PMID
UDP-N-acetylmuramoyl-L-alanyl-D-glutamyl-L-lysine:alanyl-D-alanine | Ala-Ala + UDP-N-acetylmuramoyl-L-alanyl-gamma-D-glutamyl-L-lysine + ATP -> ADP + Phosphate + H+ + UDPMurAc(oyl-L-Ala-D-gamma-Glu-L-Lys-D-Ala-D-Ala) | cytosol | 6.3.2.10 | CDD15362.1 | -
UDPMurAc(oyl-L-Ala-D-gamma-Glu-L-Lys-D-Ala-D-Ala):undecaprenyl-phosphate phospho-N-acetylmuramoyl-pentapeptide-transferase | Undecaprenylphosphate + UDPMurAc(oyl-L-Ala-D-gamma-Glu-L-Lys-D-Ala-D-Ala) <-> MurAc(oyl-L-Ala-D-gamma-Glu-L-Lys-D-Ala-D-Ala)-diphospho- undecaprenol + UMP | cytosol | 2.7.8.13 | CDD18484.1 | -
UDP-N-acetylmuramoyl-L-alanyl-gamma-D-glutamyl-meso-2,6-diaminopimeloyl-D-alanyl-D-alanine:undecaprenyl-phosphate phospho-N-acetylmuramoyl-pentapeptide-transferase | UDP-N-acetylmuramoyl-L-alanyl-D-glutamyl-6-carboxy-L-lysyl-D-alanyl- D-alanine + Undecaprenylphosphate <-> UMP + Undecaprenyl-diphospho-N-acetylmuramoyl-L-alanyl-D-glutamyl-meso-2-6-diaminopimeloyl-D-alanyl-D-alanine | cytosol | 2.7.8.13 | CDD18484.1 | -
UDP-N-acetyl-D-glucosamine:undecaprenyl-diphospho-N-acetylmuramoyl-L-alanyl-gamma-D-glutamyl-meso-2,6-diaminopimeloyl-D-alanyl-D-alanine 4-beta-N-acetylglucosaminlytransferase | UDP-N-acetylglucosamine + Undecaprenyl-diphospho-N-acetylmuramoyl-L-alanyl-D-glutamyl-meso-2-6-diaminopimeloyl-D-alanyl-D-alanine <-> UDP + Undecaprenyl-diphospho-N-acetylmuramoyl--N-acetylglucosamine-L-ala-D-glu-meso-2-6-diaminopimeloyl-D-ala-D-ala | cytosol | 2.4.1.227 | CDD18487.1 | -
UDP-N-acetyl-D-glucosamine:N-acetyl-alpha-D-muramyl(oyl-L-Ala-gamma-D-Glu-L-Lys-D-Ala-D-Ala)-diphosphoundecaprenol 4-beta-N-acetylglucosaminlytransferase | UDP-N-acetylglucosamine + MurAc(oyl-L-Ala-D-gamma-Glu-L-Lys-D-Ala-D-Ala)-diphospho- undecaprenol <-> Undecaprenyl-diphospho-N-acetylmuramoyl-(N-acetylglucosamine)-L-alanyl-gamma-D-glutamyl-L-lysyl-D-alanyl-D-alanine + UDP | cytosol | 2.4.1.227 | CDD18487.1 | -
Undecaprenyl-diphosphate phosphohydrolase | H2O + Bactoprenyl diphosphate -> Phosphate + 2 H+ + Undecaprenylphosphate | cytosol | 3.6.1.27 | CDD19885.1 | -

Subsystem: Peptidoglycan biosynthesis